Peptidoglycan biosynthesis in Lacticaseibacillus casei T71499
Subsystem of Lactobacillus casei T71499 (Tjmoutinho/Lactobacillus), a genome-scale metabolic model of Lacticaseibacillus casei T71499. It holds 7 reactions and 5 genes.
The model file names no subsystems; reactions are grouped by the subsystem or pathway that their identifiers have in BiGG, VMH, KEGG or MetaCyc, so a group may be only a fragment of its pathway.

reaction | equation | compartment | EC | gene rule | PMID
UDP-N-acetylmuramoyl-L-alanyl-D-glutamate:L-lysine gamma-ligase (ADP-forming) | ATP + L-Lysine + UDP-N-acetylmuramoyl-L-alanyl-D-glutamate <-> ADP + Phosphate + H+ + UDP-N-acetylmuramoyl-L-alanyl-D-glutamyl-L-lysine | cytosol | 6.3.2.7 | 1051658_._3_._peg_._796 | -
Undecaprenyl-diphosphate phosphohydrolase | H2O + Bactoprenyl diphosphate -> Phosphate + 2 H+ + Undecaprenylphosphate | cytosol | 3.6.1.27 | 1051658_._3_._peg_._934 | -
UDPMurAc(oyl-L-Ala-D-gamma-Glu-L-Lys-D-Ala-D-Ala):undecaprenyl-phosphate phospho-N-acetylmuramoyl-pentapeptide-transferase | Undecaprenylphosphate + UDPMurAc(oyl-L-Ala-D-gamma-Glu-L-Lys-D-Ala-D-Ala) <-> UMP + MurAc(oyl-L-Ala-D-gamma-Glu-L-Lys-D-Ala-D-Ala)-diphospho- undecaprenol | cytosol | 2.7.8.13 | 1051658_._3_._peg_._1305 | -
UDP-N-acetylmuramoyl-L-alanyl-gamma-D-glutamyl-meso-2,6-diaminopimeloyl-D-alanyl-D-alanine:undecaprenyl-phosphate phospho-N-acetylmuramoyl-pentapeptide-transferase | Undecaprenylphosphate + UDP-N-acetylmuramoyl-L-alanyl-D-glutamyl-6-carboxy-L-lysyl-D-alanyl- D-alanine <-> UMP + Undecaprenyl-diphospho-N-acetylmuramoyl-L-alanyl-D-glutamyl-meso-2-6-diaminopimeloyl-D-alanyl-D-alanine | cytosol | 2.7.8.13 | 1051658_._3_._peg_._1305 | -
UDP-N-acetyl-D-glucosamine:undecaprenyl-diphospho-N-acetylmuramoyl-L-alanyl-gamma-D-glutamyl-meso-2,6-diaminopimeloyl-D-alanyl-D-alanine 4-beta-N-acetylglucosaminlytransferase | UDP-N-acetylglucosamine + Undecaprenyl-diphospho-N-acetylmuramoyl-L-alanyl-D-glutamyl-meso-2-6-diaminopimeloyl-D-alanyl-D-alanine <-> UDP + Undecaprenyl-diphospho-N-acetylmuramoyl--N-acetylglucosamine-L-ala-D-glu-meso-2-6-diaminopimeloyl-D-ala-D-ala | cytosol | 2.4.1.227 | 1051658_._3_._peg_._1307 | -
UDP-N-acetyl-D-glucosamine:N-acetyl-alpha-D-muramyl(oyl-L-Ala-gamma-D-Glu-L-Lys-D-Ala-D-Ala)-diphosphoundecaprenol 4-beta-N-acetylglucosaminlytransferase | UDP-N-acetylglucosamine + MurAc(oyl-L-Ala-D-gamma-Glu-L-Lys-D-Ala-D-Ala)-diphospho- undecaprenol <-> UDP + Undecaprenyl-diphospho-N-acetylmuramoyl-(N-acetylglucosamine)-L-alanyl-gamma-D-glutamyl-L-lysyl-D-alanyl-D-alanine | cytosol | 2.4.1.227 | 1051658_._3_._peg_._1307 | -
Undecaprenyl-diphospho-N-acetylmuramoyl-(N-acetylglucosamine)-L-alanyl-gamma-D-glutamyl-L-lysyl-D-alanyl-D-alanine:ammonia ligase (ADP-forming) | ATP + NH3 + Undecaprenyl-diphospho-N-acetylmuramoyl-(N-acetylglucosamine)-L-alanyl-gamma-D-glutamyl-L-lysyl-D-alanyl-D-alanine -> ADP + Phosphate + H+ + Undecaprenyl-diphospho-N-acetylmuramoyl-(N-acetylglucosamine)-L-alanyl-D-isoglutaminyl-L-lysyl-D-alanyl-D-alanine | cytosol | 6.3.5.- | 1051658_._3_._peg_._1736 | -

Genes: 1051658_._3_._peg_._1307, 1051658_._3_._peg_._1305, 1051658_._3_._peg_._796, 1051658_._3_._peg_._1736, 1051658_._3_._peg_._934